KBase model GCF_000287335.1: Reactions with no subsystem (part 2 of 2)
Organism: secondary endosymbiont of Ctenarytaina eucalypti
188 reactions and 126 genes.

87. 11-methyl-dodecanoyl-ACP:malonyl-[acyl-carrier-protein] C-acyltransferase (decarboxylating) (rxn05400_c0), EC 2.3.1.0
   Malonyl-acyl-carrierprotein- + 11-methyl-dodecanoyl-ACP => CO2 + ACP + 13-methyl-3-oxo-tetra-decanoyl-ACP  (cytosol)
   Genes: A359_RS03550

88. 13-methyl-3-oxo-tetra-decanoyl-ACP:NADP+ oxidoreductase (rxn05401_c0), EC 1.1.1.0
   NADPH + H+ + 13-methyl-3-oxo-tetra-decanoyl-ACP <=> NADP + 13-methyl-3-hydroxy-tetra-decanoyl-ACP  (cytosol)
   Genes: A359_RS03540

89. 13-methyl-3-hydroxy-tetra-decanoyl-ACP hydro-lyase (rxn05402_c0), EC 4.2.1.0
   13-methyl-3-hydroxy-tetra-decanoyl-ACP => H2O + 13-methyl-trans-tetra-dec-2-enoyl-ACP  (cytosol)

90. 13-methyl-trans-tetra-dec-2-enoyl-ACP:NAD+ oxidoreductase (A-specific) (rxn05443_c0), EC 1.3.1.0
   NADH + H+ + 13-methyl-trans-tetra-dec-2-enoyl-ACP => NAD + 13-methyl-tetra-decanoyl-ACP  (cytosol)
   Genes: A359_RS00820

91. 13-methyl-tetra-decanoyl-ACP:malonyl-[acyl-carrier-protein] C-acyltransferase (decarboxylating) (rxn05404_c0), EC 2.3.1.0
   Malonyl-acyl-carrierprotein- + 13-methyl-tetra-decanoyl-ACP => CO2 + ACP + 15-methyl-3-oxo-hexa-decanoyl-ACP  (cytosol)
   Genes: A359_RS03550

92. 15-methyl-3-oxo-hexa-decanoyl-ACP:NADP+ oxidoreductase (rxn05405_c0), EC 1.1.1.0
   NADPH + H+ + 15-methyl-3-oxo-hexa-decanoyl-ACP <=> NADP + 15-methyl-3-hydroxy-hexa-decanoyl-ACP  (cytosol)
   Genes: A359_RS03540

93. 15-methyl-3-hydroxy-hexa-decanoyl-ACP hydro-lyase (rxn05406_c0), EC 4.2.1.0
   15-methyl-3-hydroxy-hexa-decanoyl-ACP => H2O + 15-methyl-trans-hexa-dec-2-enoyl-ACP  (cytosol)

94. 15-methyl-trans-hexa-dec-2-enoyl-ACP:NAD+ oxidoreductase (A-specific) (rxn05444_c0), EC 1.3.1.0
   NADH + H+ + 15-methyl-trans-hexa-dec-2-enoyl-ACP => NAD + 15-methyl-hexa-decanoyl-ACP  (cytosol)
   Genes: A359_RS00820

95. 4-methyl-3-oxo-pentanoyl-ACP:NADP+ oxidoreductase (rxn05410_c0), EC 1.1.1.0
   NADPH + H+ + 4-methyl-3-oxo-pentanoyl-ACP <=> NADP + 4-methyl-3-hydroxy-pentanoyl-ACP  (cytosol)
   Genes: A359_RS03540

96. 4-methyl-3-oxo-hexanoyl-ACP:NADP+ oxidoreductase (rxn05360_c0), EC 1.1.1.0
   NADPH + H+ + 4-methyl-3-oxo-hexanoyl-ACP <=> NADP + 4-methyl-3-hydroxy-hexanoyl-ACP  (cytosol)
   Genes: A359_RS03540

97. 4-methyl-3-hydroxy-hexanoyl-ACP hydro-lyase (rxn05361_c0), EC 4.2.1.0
   4-methyl-3-hydroxy-hexanoyl-ACP => H2O + 4-methyl-trans-hex-2-enoyl-ACP  (cytosol)

98. 4-methyl-trans-hex-2-enoyl-ACP:NAD+ oxidoreductase (A-specific) (rxn05433_c0), EC 1.3.1.0
   NADH + H+ + 4-methyl-trans-hex-2-enoyl-ACP => NAD + 4-methyl-hexanoyl-ACP  (cytosol)
   Genes: A359_RS00820

99. 4-methyl-hexanoyl-ACP:malonyl-[acyl-carrier-protein] C-acyltransferase (decarboxylating) (rxn05363_c0), EC 2.3.1.0
   Malonyl-acyl-carrierprotein- + 4-methyl-hexanoyl-ACP => CO2 + ACP + 6-methyl-3-oxo-octanoyl-ACP  (cytosol)
   Genes: A359_RS03550

100. 6-methyl-3-oxo-octanoyl-ACP:NADP+ oxidoreductase (rxn05364_c0), EC 1.1.1.0
   NADPH + H+ + 6-methyl-3-oxo-octanoyl-ACP <=> NADP + 6-methyl-3-hydroxy-octanoyl-ACP  (cytosol)
   Genes: A359_RS03540

101. 6-methyl-3-hydroxy-octanoyl-ACP hydro-lyase (rxn05365_c0), EC 4.2.1.0
   6-methyl-3-hydroxy-octanoyl-ACP => H2O + 6-methyl-trans-oct-2-enoyl-ACP  (cytosol)

102. 6-methyl-trans-oct-2-enoyl-ACP:NAD+ oxidoreductase (A-specific) (rxn05434_c0), EC 1.3.1.0
   NADH + H+ + 6-methyl-trans-oct-2-enoyl-ACP => NAD + 6-methyl-octanoyl-ACP  (cytosol)
   Genes: A359_RS00820

103. 6-methyl-octanoyl-ACP:malonyl-[acyl-carrier-protein] C-acyltransferase (decarboxylating) (rxn05367_c0), EC 2.3.1.0
   Malonyl-acyl-carrierprotein- + 6-methyl-octanoyl-ACP => CO2 + ACP + 8-methyl-3-oxo-decanoyl-ACP  (cytosol)
   Genes: A359_RS03550

104. 8-methyl-3-oxo-decanoyl-ACP:NADP+ oxidoreductase (rxn05368_c0), EC 1.1.1.0
   NADPH + H+ + 8-methyl-3-oxo-decanoyl-ACP <=> NADP + 8-methyl-3-hydroxy-decanoyl-ACP  (cytosol)
   Genes: A359_RS03540

105. 8-methyl-3-hydroxy-decanoyl-ACP hydro-lyase (rxn05369_c0), EC 4.2.1.0
   8-methyl-3-hydroxy-decanoyl-ACP => H2O + 8-methyl-trans-dec-2-enoyl-ACP  (cytosol)

106. 8-methyl-trans-dec-2-enoyl-ACP:NAD+ oxidoreductase (A-specific) (rxn05435_c0), EC 1.3.1.0
   NADH + H+ + 8-methyl-trans-dec-2-enoyl-ACP => NAD + 8-methyl-decanoyl-ACP  (cytosol)
   Genes: A359_RS00820

107. 8-methyl-decanoyl-ACP:malonyl-[acyl-carrier-protein] C-acyltransferase (decarboxylating) (rxn05371_c0), EC 2.3.1.0
   Malonyl-acyl-carrierprotein- + 8-methyl-decanoyl-ACP => CO2 + ACP + 10-methyl-3-oxo-dodecanoyl-ACP  (cytosol)
   Genes: A359_RS03550

108. 10-methyl-3-oxo-dodecanoyl-ACP:NADP+ oxidoreductase (rxn05372_c0), EC 1.1.1.0
   NADPH + H+ + 10-methyl-3-oxo-dodecanoyl-ACP <=> NADP + 10-methyl-3-hydroxy-dodecanoyl-ACP  (cytosol)
   Genes: A359_RS03540

109. 10-methyl-3-hydroxy-dodecanoyl-ACP hydro-lyase (rxn05373_c0), EC 4.2.1.0
   10-methyl-3-hydroxy-dodecanoyl-ACP => H2O + 10-methyl-trans-dodec-2-enoyl-ACP  (cytosol)

110. 10-methyl-trans-dodec-2-enoyl-ACP:NAD+ oxidoreductase (A-specific) (rxn05436_c0), EC 1.3.1.0
   NADH + H+ + 10-methyl-trans-dodec-2-enoyl-ACP => NAD + 10-methyl-dodecanoyl-ACP  (cytosol)
   Genes: A359_RS00820

111. 10-methyl-dodecanoyl-ACP:malonyl-[acyl-carrier-protein] C-acyltransferase (decarboxylating) (rxn05375_c0), EC 2.3.1.0
   Malonyl-acyl-carrierprotein- + 10-methyl-dodecanoyl-ACP => CO2 + ACP + 12-methyl-3-oxo-tetra-decanoyl-ACP  (cytosol)
   Genes: A359_RS03550

112. 12-methyl-3-oxo-tetra-decanoyl-ACP:NADP+ oxidoreductase (rxn05376_c0), EC 1.1.1.0
   NADPH + H+ + 12-methyl-3-oxo-tetra-decanoyl-ACP <=> NADP + 12-methyl-3-hydroxy-tetra-decanoyl-ACP  (cytosol)
   Genes: A359_RS03540

113. 12-methyl-3-hydroxy-tetra-decanoyl-ACP hydro-lyase (rxn05377_c0), EC 4.2.1.0
   12-methyl-3-hydroxy-tetra-decanoyl-ACP => H2O + 12-methyl-trans-tetra-dec-2-enoyl-ACP  (cytosol)

114. 12-methyl-trans-tetra-dec-2-enoyl-ACP:NAD+ oxidoreductase (A-specific) (rxn05437_c0), EC 1.3.1.0
   NADH + H+ + 12-methyl-trans-tetra-dec-2-enoyl-ACP => NAD + 12-methyl-tetra-decanoyl-ACP  (cytosol)
   Genes: A359_RS00820

115. 12-methyl-tetra-decanoyl-ACP:malonyl-[acyl-carrier-protein] C-acyltransferase (decarboxylating) (rxn05379_c0), EC 2.3.1.0
   Malonyl-acyl-carrierprotein- + 12-methyl-tetra-decanoyl-ACP => CO2 + ACP + 14-methyl-3-oxo-hexa-decanoyl-ACP  (cytosol)
   Genes: A359_RS03550

116. 14-methyl-3-oxo-hexa-decanoyl-ACP:NADP+ oxidoreductase (rxn05380_c0), EC 1.1.1.0
   NADPH + H+ + 14-methyl-3-oxo-hexa-decanoyl-ACP <=> NADP + 14-methyl-3-hydroxy-hexa-decanoyl-ACP  (cytosol)
   Genes: A359_RS03540

117. 14-methyl-3-hydroxy-hexa-decanoyl-ACP hydro-lyase (rxn05381_c0), EC 4.2.1.0
   14-methyl-3-hydroxy-hexa-decanoyl-ACP => H2O + 14-methyl-trans-hexa-dec-2-enoyl-ACP  (cytosol)

118. 14-methyl-trans-hexa-dec-2-enoyl-ACP:NAD+ oxidoreductase (A-specific) (rxn05438_c0), EC 1.3.1.0
   NADH + H+ + 14-methyl-trans-hexa-dec-2-enoyl-ACP => NAD + 14-methyl-hexa-decanoyl-ACP  (cytosol)
   Genes: A359_RS00820

119. DNA replication (rxn13783_c0)
   => DNA replication  (cytosol)
   Genes: A359_RS00010 and A359_RS04235 and A359_RS00520 and A359_RS00595 and A359_RS00405 and A359_RS04055 and A359_RS03250 and A359_RS03515 and A359_RS03235 and A359_RS00020 and A359_RS02805 and A359_RS02135 and A359_RS00015 and A359_RS02110 and A359_RS00510 and A359_RS03395 and A359_RS02680

120. rxn12008 (rxn12008_c0), EC 2.5.1.-
   Isopentenyldiphosphate + all-trans-Heptaprenyl diphosphate => PPi + H+ + Farnesylfarnesylgeraniol  (cytosol)
   Genes: A359_RS01810

121. aminopeptidase (rxn12637_c0), EC 3.4.13.18
   H2O + gly-asp-L <=> Glycine + L-Aspartate  (cytosol)
   Genes: A359_RS02930 or A359_RS00185

122. Gly-Phe aminopeptidase (rxn12846_c0), EC 3.4.11.2
   H2O + Gly-Phe <=> Glycine + L-Phenylalanine  (cytosol)
   Genes: A359_RS02930 or A359_RS00185

123. aminopeptidase (rxn12641_c0), EC 3.4.13.18
   H2O + L-alanylglycine <=> Glycine + L-Alanine  (cytosol)
   Genes: A359_RS02930 or A359_RS00185

124. Gly-Try aminopeptidase (rxn12847_c0), EC 3.4.11.2
   H2O + Gly-Tyr <=> Glycine + L-Tyrosine  (cytosol)
   Genes: A359_RS02930 or A359_RS00185

125. aminopeptidase (rxn12646_c0), EC 3.4.13.18
   H2O + Gly-Gln <=> Glycine + L-Glutamine  (cytosol)
   Genes: A359_RS02930 or A359_RS00185

126. Gly-Cys aminopeptidase (rxn12844_c0), EC 3.4.11.2
   H2O + Gly-Cys <=> Glycine + L-Cysteine  (cytosol)
   Genes: A359_RS02930 or A359_RS00185

127. methionyl aminopeptidase (rxn12634_c0)
   H2O + gly-glu-L <=> L-Glutamate + Glycine  (cytosol)
   Genes: A359_RS02930 or A359_RS00185

128. 10-Formyltetrahydrofolate:L-glutamate ligase (ADP-forming) (rxn01210_c0), EC 6.3.2.12, 6.3.2.17
   ATP + L-Glutamate + 10-Formyltetrahydrofolate => ADP + Phosphate + H+ + 10-Formyl-THF-L-glutamate  (cytosol)
   Genes: A359_RS02560

129. methionyl aminopeptidase (rxn12640_c0)
   H2O + ala-L-glu-L <=> L-Glutamate + L-Alanine  (cytosol)
   Genes: A359_RS02930 or A359_RS00185

130. methionyl aminopeptidase (rxn12644_c0)
   H2O + ala-L-Thr-L <=> L-Alanine + L-Threonine  (cytosol)
   Genes: A359_RS02930 or A359_RS00185

131. aminopeptidase (rxn12639_c0), EC 3.4.13.18
   H2O + Ala-Gln <=> L-Alanine + L-Glutamine  (cytosol)
   Genes: A359_RS02930 or A359_RS00185

132. aminopeptidase (rxn12633_c0), EC 3.4.13.18
   H2O + ala-L-asp-L <=> L-Alanine + L-Aspartate  (cytosol)
   Genes: A359_RS02930 or A359_RS00185

133. aminopeptidase (rxn12642_c0), EC 3.4.13.18
   H2O + Ala-His <=> L-Alanine + L-Histidine  (cytosol)
   Genes: A359_RS02930 or A359_RS00185

134. methionyl aminopeptidase (rxn12636_c0)
   H2O + H+ + met-L-ala-L <=> L-Alanine + L-Methionine  (cytosol)
   Genes: A359_RS02930 or A359_RS00185

135. rxn00281 (rxn00281_c0), EC 2.3.1.-
   Acetyl-CoA + L-Alanine => CoA + 2-Amino-4-oxopentanoate  (cytosol)

136. aminopeptidase (rxn12635_c0), EC 3.4.13.18
   H2O + Gly-Met <=> Glycine + L-Methionine  (cytosol)
   Genes: A359_RS02930 or A359_RS00185

137. Gly-Leu aminopeptidase (rxn12845_c0), EC 3.4.11.2
   H2O + Gly-Leu <=> Glycine + L-Leucine  (cytosol)
   Genes: A359_RS02930 or A359_RS00185

138. methionyl aminopeptidase (rxn12645_c0)
   H2O + gly-asn-L <=> Glycine + L-Asparagine  (cytosol)
   Genes: A359_RS02930 or A359_RS00185

139. Threonine dehydrogenase (rxn13143_c0)
   NADH + Acetate + Glycine + 2 H+ => H2O + NAD + L-Threonine  (cytosol)

140. para-aminobenzoate synthetase component II (rxn11258_c0)
   L-Glutamine + Chorismate => Pyruvate + L-Glutamate + H+ + ABEE  (cytosol)

141. 2-Acetolactate pyruvate-lyase (carboxylating) (rxn02185_c0), EC 2.2.1.6
   Pyruvate + 2-Hydroxyethyl-ThPP => TPP + ALCTT  (cytosol)

142. NAD kinase (dTTP) (rxn10060_c0), EC 2.7.1.23
   NAD + TTP <=> NADP + H+ + dTDP  (cytosol)
   Genes: A359_RS01695

143. methionyl aminopeptidase (rxn12638_c0)
   H2O + gly-pro-L => Glycine + L-Proline  (cytosol)
   Genes: A359_RS02930 or A359_RS00185

144. NCAIR synthetase and NCAIR mutase (rxn05229_c0)
   ATP + H2CO3 + AIR => ADP + Phosphate + H+ + 5'-Phosphoribosyl-4-carboxy-5-aminoimidazole  (cytosol)
   Genes: A359_RS02635 and A359_RS02630

145. 14-methyl-trans-pentadec-2-enoyl-ACP:NAD+ oxidoreductase (A-specific) (rxn05450_c0), EC 1.3.1.0
   NADH + H+ + 14-methyl-trans-pentadec-2-enoyl-ACP => NAD + 14-methyl-pentadecanoyl-ACP  (cytosol)
   Genes: A359_RS00820

146. Acetyl-CoA:carbon-dioxide ligase (ADP-forming) (rxn06673_c0), EC 6.4.1.2
   Acetyl-CoA + Carboxybiotin-carboxyl-carrier protein => Malonyl-CoA + Holo-[carboxylase]  (cytosol)
   Genes: A359_RS02555 and A359_RS04060

147. 10-methyl-trans-undec-2-enoyl-ACP:NAD+ oxidoreductase (A-specific) (rxn05448_c0), EC 1.3.1.0
   NADH + H+ + 10-methyl-trans-undec-2-enoyl-ACP => NAD + 10-methyl-undecanoyl-ACP  (cytosol)
   Genes: A359_RS00820

148. 10-methyl-undecanoyl-ACP:malonyl-[acyl-carrier-protein] C-acyltransferase (decarboxylating) (rxn05425_c0), EC 2.3.1.0
   Malonyl-acyl-carrierprotein- + 10-methyl-undecanoyl-ACP => CO2 + ACP + 12-methyl-3-oxo-tridecanoyl-ACP  (cytosol)
   Genes: A359_RS03550

149. 12-methyl-3-oxo-tridecanoyl-ACP:NADP+ oxidoreductase (rxn05426_c0), EC 1.1.1.0
   NADPH + H+ + 12-methyl-3-oxo-tridecanoyl-ACP <=> NADP + 12-methyl-3-hydroxy-tridecanoyl-ACP  (cytosol)
   Genes: A359_RS03540

150. 6-methyl-trans-hept-2-enoyl-ACP:NAD+ oxidoreductase (A-specific) (rxn05446_c0), EC 1.3.1.0
   NADH + H+ + 6-methyl-trans-hept-2-enoyl-ACP => NAD + 6-methyl-heptanoyl-ACP  (cytosol)
   Genes: A359_RS00820

151. 6-methyl-heptanoyl-ACP:malonyl-[acyl-carrier-protein] C-acyltransferase (decarboxylating) (rxn05417_c0), EC 2.3.1.0
   Malonyl-acyl-carrierprotein- + 6-methyl-heptanoyl-ACP => CO2 + ACP + 8-methyl-3-oxo-nonanoyl-ACP  (cytosol)
   Genes: A359_RS03550

152. 8-methyl-3-oxo-nonanoyl-ACP:NADP+ oxidoreductase (rxn05418_c0), EC 1.1.1.0
   NADPH + H+ + 8-methyl-3-oxo-nonanoyl-ACP <=> NADP + 8-methyl-3-hydroxy-nonanoyl-ACP  (cytosol)
   Genes: A359_RS03540

153. guanylate kinase (GMP:dATP) (rxn09562_c0)
   H+ + dATP + GMP <=> GDP + dADP  (cytosol)
   Genes: A359_RS02870

154. RNA transcription (rxn13784_c0)
   => RNA transcription  (cytosol)
   Genes: A359_RS03310 and A359_RS02675 and A359_RS01060 and A359_RS01135 and A359_RS01140 and A359_RS02035 and A359_RS02825 and A359_RS03740 and A359_RS01260

155. aminopeptidase (rxn12643_c0), EC 3.4.13.18
   H2O + Ala-Leu => L-Alanine + L-Leucine  (cytosol)
   Genes: A359_RS02930 or A359_RS00185

156. 2-octaprenyl-6-methoxyphenol hydroxylase (rxn12224_c0)
   O2 + 2-Octaprenyl-6-methoxyphenol => H2O + 2-Octaprenyl-6-methoxy-1,4-benzoquinone  (cytosol)
   Genes: A359_RS02200

157. Protein biosynthesis (rxn13782_c0)
   => Protein biosynthesis  (cytosol)
   Genes: A359_RS01335 and A359_RS04225 and A359_RS01130 and A359_RS01740 and A359_RS03555 and A359_RS02250 and A359_RS01275 and A359_RS01660 and A359_RS01345 and A359_RS00990 and A359_RS00420 and A359_RS03970 and A359_RS03610 and A359_RS03735 and A359_RS03855 and A359_RS02620 and A359_RS01350 and A359_RS01330 and A359_RS01355 and A359_RS02160 and A359_RS00690 and A359_RS01380 and A359_RS01300 and A359_RS01340 and A359_RS02220 and A359_RS01820 and A359_RS00410 and A359_RS01815 and A359_RS01745 and A359_RS01325 and A359_RS00710 and A359_RS01315 and A359_RS01125 and A359_RS02145 and A359_RS01385 and A359_RS03400 and A359_RS01120 and A359_RS03470 and A359_RS00850 and A359_RS03750 and A359_RS01375 and A359_RS03475 and A359_RS01360 and A359_RS01305 and A359_RS01320 and A359_RS01295 and A359_RS01665 and A359_RS01255 and A359_RS01265 and A359_RS01370 and A359_RS03285 and A359_RS03435 and A359_RS01285 and A359_RS00685 and A359_RS00425 and A359_RS01270 and A359_RS00885 and A359_RS01770 and A359_RS00530 and A359_RS00030 and A359_RS02925 and A359_RS00695 and A359_RS01365 and A359_RS00985 and A359_RS00755 and A359_RS01290 and A359_RS03925 and A359_RS02820 and A359_RS03135 and A359_RS02685 and A359_RS00700 and A359_RS01310

158. Adenosine 3',5'-bisphosphate 3'-phosphohydrolase (rxn00137_c0), EC 3.1.3.7
   H2O + Adenosine 3-5-bisphosphate => Phosphate + AMP  (cytosol)
   Genes: A359_RS03595

159. 3-Oxooctodecanoyl-ACP:malonyl-[acyl-carrier-protein] C-acyltransferase (decarboxylating) (rxn05460_c0), EC 2.3.1.0
   hexadecanoyl-acp + Malonyl-acyl-carrierprotein- => CO2 + ACP + 3-Oxooctodecanoyl-ACP  (cytosol)
   Genes: A359_RS03550

160. 3-Hydroxyoctodecanoyl-ACP:NADP+ oxidoreductase (rxn05461_c0), EC 1.1.1.0
   NADPH + H+ + 3-Oxooctodecanoyl-ACP <=> NADP + 3-Hydroxyoctodecanoyl-ACP  (cytosol)
   Genes: A359_RS03540

161. rxn04132 (rxn04132_c0)
   H2O + 5-Hydroxyisourate => CO2 + H+ + (R)-Allantoin  (cytosol)

162. 4-methyl-trans-pent-2-enoyl-ACP:NAD+ oxidoreductase (A-specific) (rxn05445_c0), EC 1.3.1.0
   NADH + H+ + 4-methyl-trans-pent-2-enoyl-ACP => NAD + 4-methyl-pentanoyl-ACP  (cytosol)
   Genes: A359_RS00820

163. 4-methyl-pentanoyl-ACP:malonyl-[acyl-carrier-protein] C-acyltransferase (decarboxylating) (rxn05413_c0), EC 2.3.1.0
   Malonyl-acyl-carrierprotein- + 4-methyl-pentanoyl-ACP => CO2 + ACP + 6-methyl-3-oxo-heptanoyl-ACP  (cytosol)
   Genes: A359_RS03550

164. 6-methyl-3-oxo-heptanoyl-ACP:NADP+ oxidoreductase (rxn05414_c0), EC 1.1.1.0
   NADPH + H+ + 6-methyl-3-oxo-heptanoyl-ACP <=> NADP + 6-methyl-3-hydroxy-heptanoyl-ACP  (cytosol)
   Genes: A359_RS03540

165. 12-methyl-trans-tridec-2-enoyl-ACP:NAD+ oxidoreductase (A-specific) (rxn05449_c0), EC 1.3.1.0
   NADH + H+ + 12-methyl-trans-tridec-2-enoyl-ACP => NAD + 12-methyl-tridecanoyl-ACP  (cytosol)
   Genes: A359_RS00820

166. 12-methyl-tridecanoyl-ACP:malonyl-[acyl-carrier-protein] C-acyltransferase (decarboxylating) (rxn05429_c0), EC 2.3.1.0
   Malonyl-acyl-carrierprotein- + 12-methyl-tridecanoyl-ACP => CO2 + ACP + 14-methyl-3-oxo-pentadecanoyl-ACP  (cytosol)
   Genes: A359_RS03550

167. 14-methyl-3-oxo-pentadecanoyl-ACP:NADP+ oxidoreductase (rxn05430_c0), EC 1.1.1.0
   NADPH + H+ + 14-methyl-3-oxo-pentadecanoyl-ACP <=> NADP + 14-methyl-3-hydroxy-pentadecanoyl-ACP  (cytosol)
   Genes: A359_RS03540

168. glycerol-3-phosphate: acyl-coa acyltransferase (16:0) (rxn10202_c0), EC 2.3.1.15
   H+ + Glycerol-3-phosphate + Palmitoyl-CoA => CoA + 1-hexadecanoyl-sn-glycerol 3-phosphate  (cytosol)
   Genes: A359_RS02810

169. palmitoyl-1-acylglycerol-3-phosphate O-acyltransferase (rxn10211_c0), EC 2.3.1.51
   Palmitoyl-CoA + 1-hexadecanoyl-sn-glycerol 3-phosphate => CoA + 1,2-dihexadecanoyl-sn-glycerol 3-phosphate  (cytosol)
   Genes: A359_RS02800

170. D-glucose-6-phosphate aldose-ketose-isomerase (rxn00558_c0), EC 5.3.1.9
   D-glucose-6-phosphate <=> D-fructose-6-phosphate  (cytosol)
   Genes: A359_RS02325

171. Dihydrolipoamide:NAD+ oxidoreductase (rxn01241_c0), EC 1.8.1.4
   NAD + Dihydrolipoamide <=> NADH + H+ + Lipoamide  (cytosol)
   Genes: A359_RS02345

172. 8-methyl-trans-non-2-enoyl-ACP:NAD+ oxidoreductase (A-specific) (rxn05447_c0), EC 1.3.1.0
   NADH + H+ + 8-methyl-trans-non-2-enoyl-ACP => NAD + 8-methyl-nonanoyl-ACP  (cytosol)
   Genes: A359_RS00820

173. 8-methyl-nonanoyl-ACP:malonyl-[acyl-carrier-protein] C-acyltransferase (decarboxylating) (rxn05421_c0), EC 2.3.1.0
   Malonyl-acyl-carrierprotein- + 8-methyl-nonanoyl-ACP => CO2 + ACP + 10-methyl-3-oxo-undecanoyl-ACP  (cytosol)
   Genes: A359_RS03550

174. 10-methyl-3-oxo-undecanoyl-ACP:NADP+ oxidoreductase (rxn05422_c0), EC 1.1.1.0
   NADPH + H+ + 10-methyl-3-oxo-undecanoyl-ACP <=> NADP + 10-methyl-3-hydroxy-undecanoyl-ACP  (cytosol)
   Genes: A359_RS03540

175. rxn04133 (rxn04133_c0)
   H2O + 5-Hydroxyisourate => CO2 + H+ + Allantoin  (cytosol)

176. trans-Octodec-2-enoyl-ACP:NAD+ oxidoreductase (A-specific) (rxn05464_c0), EC 1.3.1.0
   NADH + H+ + trans-Octodec-2-enoyl-ACP => NAD + Octodecanoyl-ACP  (cytosol)
   Genes: A359_RS00820

177. 2-Deoxyuridine,2-oxoglutarate:oxygen oxidoreductase (2'-hydroxylating) (rxn01369_c0), EC 1.14.11.3
   CO2 + Succinate + Uridine => O2 + 2-Oxoglutarate + Deoxyuridine  (cytosol)

178. menaquinone biosynthesis protein-related (rxn04675_c0), EC 2.5.1.64, 4.1.1.71, 4.1.3.-
   2-Oxoglutarate + H+ + Isochorismate => CO2 + Pyruvate + SHCHC  (cytosol)

179. rxn12060 (rxn12060_c0)
   2 S-Adenosyl-homocysteine + 2 H+ + Theophylline => 2 S-Adenosyl-L-methionine + XAN  (cytosol)

180. Spermidine synthase (rxn13085_c0)
   S-Adenosyl-L-methionine + Putrescine => CO2 + 5-Methylthioadenosine + Spermidine  (cytosol)

181. S-Adenosyl-L-methionine hydrolase (rxn00125_c0), EC 3.3.1.2
   H+ + 5-Methylthioadenosine + L-Homoserine => H2O + S-Adenosyl-L-methionine  (cytosol)

182. (S)-2-Aceto-2-hydroxybutanoate pyruvate-lyase (carboxylating) (rxn03194_c0), EC 2.2.1.6
   2-Oxobutyrate + 2-Hydroxyethyl-ThPP => TPP + 2-Aceto-2-hydroxybutanoate  (cytosol)

183. (S)-2-methylbutanoyl-CoA:oxygen 2,3-oxidoreductase (rxn02268_c0), EC 1.3.99.2
   2 H2O + 2 Tiglyl-CoA => O2 + 2 2-Methylbutyryl-CoA  (cytosol)

184. coproporphyrinogen oxidase (rxn12220_c0)
   2 O2 + 2 H+ + CoproporphyrinogenIII => 2 CO2 + 2 H2O2 + ProtoporphyrinogenIX  (cytosol)

185. L-aspartate:NADP+ oxidoreductase (deaminating) (rxn04953_c0), EC 1.4.1.21
   NADPH + NH3 + Oxaloacetate + H+ => H2O + NADP + L-Aspartate  (cytosol)

186. 4-hydroxy-benzyl-alcohol dehydrogenase (rxn12239_c0)
   NAD + 4-Hydroxy-benzylalcohol => NADH + H+ + p-Hydroxybenzaldehyde  (cytosol)

187. hydrogen peroxide reductase (thioredoxin) (rxn09296_c0), EC 1.11.1.-
   H2O2 + trdrd => 2 H2O + trdox  (cytosol)
   Genes: A359_RS00265

188. acetyl-phosphate ammonia:thioredoxin disulfide oxidoreductase(glycine-forming) (rxn11676_c0), EC 1.21.4.2
   H2O + NH3 + Acetylphosphate + trdox => Phosphate + Glycine + H+ + trdrd  (cytosol)